# De Novo Triacylglycerol Biosynthesis TG(18:1(9Z)/20:2(11Z,14Z)/22:5(7Z,10Z,13Z,16Z,19Z)) (SMP0066517, PW067527)

Organism: Mus musculus
Category: Metabolic

## Summary
A triglyceride (TG, triacylglycerol, TAG, or triacylglyceride) is an ester derived from glycerol and three fatty acids. Triglycerides are the main constituents of body fat in humans and other animals, as well as vegetable fat. They are also present in the blood to enable the bidirectional transference of adipose fat and blood glucose from the liver, and are a major component of human skin oils (Wikipedia). De novo biosynthesis of triglycerides is also known as the phosphatidic acid pathway, and it is mainly associated with the liver and adipose tissue. All membrane-localized enzymes are coloured dark green in the image. First, dihydroxyacetone phosphate (or glycerone phosphate) from glycolysis is used by the cytosolic enzyme glycerol-3-phosphate dehydrogenase [NAD(+)] to synthesize sn-glycerol 3-phosphate. Second, the mitochondrial outer membrane enzyme glycerol-3-phosphate acyltransferase esterifies an acyl-group to the sn-1 position of sn-glycerol 3-phosphate to form 1-acyl-sn-glycerol 3-phosphate (lysophosphatidic acid or LPA). The next three steps are localized to the endoplasmic reticulum membrane. The enzyme 1-acyl-sn-glycerol-3-phosphate acyltransferase converts LPA into phosphatidic acid (1,2-diacyl-sn-glycerol 3-phosphate) by esterifying an acyl-group to the sn-2 position of the glycerol backbone. Next, magnesium-dependent phosphatidate phosphatase catalyzes the conversion of phosphatidic acid into diacylglycerol. Last, the enzyme diacylglycerol O-acyltransferase synthesizes triacylglycerol from diacylglycerol and a fatty acyl-CoA.

## Reactions and transport
1. NADH + Dihydroxyacetone phosphate + Hydrogen Ion => NAD + Glycerol 3-phosphate; catalysed by Glycerol-3-phosphate dehydrogenase [NAD(+)], cytoplasmic (Gpd1)
2. Oleoyl-CoA + Glycerol 3-phosphate => Coenzyme A + LPA(18:1(9Z)/0:0); catalysed by Glycerol-3-phosphate acyltransferase 1, mitochondrial (Gpam)
3. Transport: LPA(18:1(9Z)/0:0) [Mitochondrial Outer Membrane] => LPA(18:1(9Z)/0:0) [Endoplasmic Reticulum Membrane]
4. LPA(18:1(9Z)/0:0) + Eicosadienoyl-CoA => Coenzyme A + PA(18:1(9Z)/20:2(11Z,14Z)); catalysed by 1-acyl-sn-glycerol-3-phosphate acyltransferase beta (Agpat2)
5. Water + PA(18:1(9Z)/20:2(11Z,14Z)) => DG(18:1(9Z)/20:2(11Z,14Z)/0:0) + Phosphate; catalysed by Phosphatidate phosphatase LPIN1 (Lpin1)
6. Clupanodonoyl-CoA + DG(18:1(9Z)/20:2(11Z,14Z)/0:0) => Coenzyme A + TG(18:1(9Z)/20:2(11Z,14Z)/22:5(7Z,10Z,13Z,16Z,19Z)); catalysed by Diacylglycerol O-acyltransferase 1 (Dgat1)

## Linked pathways
Glycolysis via Dihydroxyacetone phosphate

## Proteins
Diacylglycerol O-acyltransferase 1 (Dgat1, Q9Z2A7); Glycerol-3-phosphate acyltransferase 1, mitochondrial (Gpam, Q61586); Phosphatidate phosphatase LPIN1 (Lpin1, Q91ZP3); 1-acyl-sn-glycerol-3-phosphate acyltransferase beta (Agpat2, Q8K3K7); Glycerol-3-phosphate dehydrogenase [NAD(+)], cytoplasmic (Gpd1, P13707)

## Metabolites
Clupanodonoyl-CoA; Coenzyme A; DG(18:1(9Z)/20:2(11Z,14Z)/0:0); Dihydroxyacetone phosphate; Eicosadienoyl-CoA; Glycerol 3-phosphate; Hydrogen Ion; LPA(18:1(9Z)/0:0); NAD; NADH; Oleoyl-CoA; PA(18:1(9Z)/20:2(11Z,14Z)); Phosphate; TG(18:1(9Z)/20:2(11Z,14Z)/22:5(7Z,10Z,13Z,16Z,19Z)); Water